A KEGG organism pathway
Organism: Microbacterium sp. BH-3-3-3 (Prokaryotes > Bacteria > Actinomycetota > Microbacterium)
Genes are placed on KEGG's reference pathway by orthology. The organism may not use every step.

[Genes]
* BJP65_06620: DNA-directed RNA polymerase subunit beta [K03043; EC 2.7.7.6]
* BJP65_06615: DNA-directed RNA polymerase subunit beta' [K03046; EC 2.7.7.6]
* BJP65_06195: DNA-directed RNA polymerase subunit alpha [K03040; EC 2.7.7.6]
* BJP65_01565: DNA-directed RNA polymerase subunit omega [K03060; EC 2.7.7.6]

The pathway described above: RNA polymerase - Microbacterium sp. BH-3-3-3
KEGG pathway mih03020
Class: Genetic Information Processing > Transcription
